# Thiamine metabolism - Bordetella pertussis CS
KEGG pathway bpc00730
Organism: Bordetella pertussis CS (Prokaryotes > Bacteria > Betaproteobacteria > Bordetella)
Genes are placed on KEGG's reference pathway by orthology. The organism may not use every step.
Class: Metabolism > Metabolism of cofactors and vitamins

Thiamine biosynthesis, prokaryotes, AIR (+ DXP/tyrosine) => TMP/TPP (module M00127, partly present)
Step 1: Sulfur-carrier protein => Adenylyl-[sulfur-carrier protein]. Reaction R07459. No gene is listed for this step.
Step 2: Adenylyl-[sulfur-carrier protein] => Thiocarboxy-[sulfur-carrier protein]. Reaction R07461. No gene is listed for this step.
Step 3: New starting compound: L-Tyrosine => Iminoglycine. Reaction R10246. No gene is listed for this step.
Step 4: 1-Deoxy-D-xylulose 5-phosphate + Iminoglycine + Thiocarboxy-[sulfur-carrier protein] => 2-[(2R,5Z)-2-Carboxy-4-methylthiazol-5(2H)-ylidene]ethyl phosphate. 1-Deoxy-D-xylulose 5-phosphate + Iminoglycine + Thiocarboxy-[sulfur-carrier protein] <=> 2-[(2R,5Z)-2-Carboxy-4-methylthiazol-5(2H)-ylidene]ethyl phosphate + Sulfur-carrier protein + 2 H2O (R10247, EC 2.8.1.10). Catalysed by thiazole synthase: thiG (BPTD_3544).
Step 5: 2-[(2R,5Z)-2-Carboxy-4-methylthiazol-5(2H)-ylidene]ethyl phosphate => 2-(2-Carboxy-4-methylthiazol-5-yl)ethyl phosphate. Reaction R09977. No gene is listed for this step.
Step 6: New starting compound: Aminoimidazole ribotide => 4-Amino-2-methyl-5-(phosphooxymethyl)pyrimidine. Aminoimidazole ribotide + S-Adenosyl-L-methionine <=> 4-Amino-2-methyl-5-(phosphooxymethyl)pyrimidine + 5'-Deoxyadenosine + L-Methionine + Formate + CO (R03472, EC 4.1.99.17). Catalysed by phosphomethylpyrimidine synthase: thiC (BPTD_0204).
Step 7: 4-Amino-2-methyl-5-(phosphooxymethyl)pyrimidine => 4-Amino-5-hydroxymethyl-2-methylpyrimidine diphosphate. ATP + 4-Amino-2-methyl-5-(phosphooxymethyl)pyrimidine <=> ADP + 4-Amino-5-hydroxymethyl-2-methylpyrimidine diphosphate (R04509, EC 2.7.4.7). Catalysed by hydroxymethylpyrimidine/phosphomethylpyrimidine kinase: thiD (BPTD_0312), thiD (BPTD_3545).
Step 8: 4-Amino-5-hydroxymethyl-2-methylpyrimidine diphosphate + 2-(2-Carboxy-4-methylthiazol-5-yl)ethyl phosphate => Thiamin monophosphate. 4-Amino-5-hydroxymethyl-2-methylpyrimidine diphosphate + 2-(2-Carboxy-4-methylthiazol-5-yl)ethyl phosphate <=> Thiamin monophosphate + Diphosphate + CO2 (R10712, EC 2.5.1.3). Catalysed by thiamine-phosphate pyrophosphorylase: thiE (BPTD_0311).
Step 9: Thiamin monophosphate => Thiamin diphosphate. ATP + Thiamin monophosphate <=> ADP + Thiamin diphosphate (R00617, EC 2.7.4.16). Catalysed by thiamine-monophosphate kinase: thiL (BPTD_3437).

Thiamine salvage pathway, HMP/HET => TMP (module M00899, partly present)
Step 1: 5-(2-Hydroxyethyl)-4-methylthiazole => 4-Methyl-5-(2-phosphooxyethyl)thiazole. Reaction R04448. No gene is listed for this step.
Step 2: New starting compound: 4-Amino-5-hydroxymethyl-2-methylpyrimidine => 4-Amino-2-methyl-5-(phosphooxymethyl)pyrimidine. ATP + 4-Amino-5-hydroxymethyl-2-methylpyrimidine <=> ADP + 4-Amino-2-methyl-5-(phosphooxymethyl)pyrimidine (R03471, EC 2.7.1.49). Catalysed by hydroxymethylpyrimidine/phosphomethylpyrimidine kinase: thiD.
Step 3: 4-Amino-2-methyl-5-(phosphooxymethyl)pyrimidine => 4-Amino-5-hydroxymethyl-2-methylpyrimidine diphosphate. Reaction R04509 (thiD), as in step 7 of module M00127.
Step 4: 4-Amino-5-hydroxymethyl-2-methylpyrimidine diphosphate + 4-Methyl-5-(2-phosphooxyethyl)thiazole => Thiamin monophosphate. 4-Amino-5-hydroxymethyl-2-methylpyrimidine diphosphate + 4-Methyl-5-(2-phosphooxyethyl)thiazole <=> Diphosphate + Thiamin monophosphate (R03223, EC 2.5.1.3). Catalysed by thiamine-phosphate pyrophosphorylase: thiE.

Further reactions
- Thiamin monophosphate => Thiamine. Thiamin monophosphate + H2O <=> Thiamine + Orthophosphate (R02135, EC 3.1.3.100). Catalysed by ribosome biogenesis GTPase / thiamine phosphate phosphatase: BPTD_2646.
- Thiamin diphosphate => Thiamin monophosphate. Thiamin diphosphate + H2O <=> Thiamin monophosphate + Orthophosphate (R00615, EC 3.6.1.-). Catalysed by ribosome biogenesis GTPase / thiamine phosphate phosphatase: BPTD_2646.
- Thiamin diphosphate => Thiamin triphosphate. Thiamin diphosphate + ADP <=> Thiamin triphosphate + AMP (R11319, EC 2.7.4.3). Catalysed by adenylate kinase: adk (BPTD_2725).
- D-Glyceraldehyde 3-phosphate + Pyruvate => 1-Deoxy-D-xylulose 5-phosphate. Pyruvate + D-Glyceraldehyde 3-phosphate <=> 1-Deoxy-D-xylulose 5-phosphate + CO2 (R05636, EC 2.2.1.7). Catalysed by 1-deoxy-D-xylulose-5-phosphate synthase: dxs (BPTD_2751).
- [Enzyme]-cysteine + L-Cysteine => [Enzyme]-S-sulfanylcysteine. [Enzyme]-cysteine + L-Cysteine <=> [Enzyme]-S-sulfanylcysteine + L-Alanine (R07460, EC 2.8.1.7). Catalysed by cysteine desulfurase: iscS (BPTD_1776).
